Arginine and proline metabolism in an organism or community that the file does not name
Subsystem of NT5022 (franciscozorrilla/melanie_screen_GEMs), a genome-scale metabolic model of an organism or community that the file does not name. It holds 15 reactions and 12 genes.
The model file names no subsystems; reactions are grouped by the subsystem or pathway that their identifiers have in BiGG, VMH, KEGG or MetaCyc, so a group may be only a fragment of its pathway.

- N2-Acetyl-L-ornithine + 2-Oxoglutarate <-> N-Acetyl-L-glutamate 5-semialdehyde + L-Glutamate in the cytosol. Acetylornithine transaminase (EC 2.6.1.11), encoded by NZ_CP028341_1_1099.
- N-Acetyl-L-glutamate 5-semialdehyde + NADP+ + Phosphate <-> N-Acetyl-L-glutamyl 5-phosphate + H+ + NADPH in the cytosol. N-acetyl-g-glutamyl-phosphate reductase (EC 1.2.1.38), encoded by NZ_CP028341_1_1102.
- N-Acetyl-L-glutamate 5-semialdehyde + H2O -> Acetate + L-Glutamate 5-semialdehyde in the cytosol. N-acetylornithine deacetylase, no gene assigned.
- L-Glutamate 5-semialdehyde -> 1-Pyrroline-5-carboxylate + H+ + H2O in the cytosol. L-glutamate 5-semialdehyde dehydratase (spontaneous), spontaneous (no gene).
- 1-Pyrroline-5-carboxylate + 2 H+ + NADPH -> NADP+ + L-Proline in the cytosol. Pyrroline-5-carboxylate reductase (EC 1.5.1.2), encoded by NZ_CP028341_1_622.
- 1-Pyrroline-5-carboxylate + 2 H+ + NADH -> NAD+ + L-Proline in the cytosol. Pyrroline-5-carboxylate reductase(nadh) (EC 1.5.99.8), encoded by NZ_CP028341_1_622.
- Acetyl-CoA + L-Glutamate -> N-Acetyl-L-glutamate + CoA + H+ in the cytosol. N-acetylglutamate synthase (EC 2.3.1.1), encoded by NZ_CP028341_1_1101.
- N-Acetyl-L-glutamate + ATP -> N-Acetyl-L-glutamyl 5-phosphate + ADP in the cytosol. Acetylglutamate kinase (EC 2.7.2.8), encoded by NZ_CP028341_1_1100.
- ATP + L-Glutamate -> ADP + L-Glutamate 5-phosphate in the cytosol. Glutamate 5-kinase (EC 2.7.2.11), encoded by NZ_CP028341_1_253.
- L-Glutamate 5-phosphate + H+ + NADPH -> L-Glutamate 5-semialdehyde + NADP+ + Phosphate in the cytosol. Glutamate-5-semialdehyde dehydrogenase (EC 1.2.1.41), encoded by NZ_CP028341_1_1078.
- L-Glutamate 5-phosphate + H+ + NADH -> L-Glutamate 5-semialdehyde + NAD+ + Phosphate in the cytosol. Glutamate 5 semialdehyde dehydrogenase (EC 1.2.1.41), encoded by NZ_CP028341_1_1078.
- 2 ATP + L-Glutamine + H2O + Bicarbonate -> 2 ADP + Carbamoyl phosphate + L-Glutamate + 2 H+ + Phosphate in the cytosol. Carbamoyl-phosphate synthase (glutamine-hydrolysing) (EC 6.3.5.5), encoded by NZ_CP028341_1_549 or NZ_CP028341_1_550.
- Carbamoyl phosphate + Ornithine <-> L-Citrulline + H+ + Phosphate in the cytosol. Ornithine carbamoyltransferase (EC 2.1.3.3), encoded by NZ_CP028341_1_1098.
- L-Aspartate + ATP + L-Citrulline -> AMP + N(omega)-(L-Arginino)succinate + H+ + Diphosphate in the cytosol. Argininosuccinate synthase (EC 6.3.4.5), encoded by NZ_CP028341_1_1096.
- N(omega)-(L-Arginino)succinate <-> L-Arginine + Fumarate in the cytosol. Argininosuccinate lyase (EC 4.3.2.1), encoded by NZ_CP028341_1_1095.